Cationic antimicrobial peptide (CAMP) resistance - Erythrobacter sp. JK5
KEGG pathway eryt01503
Organism: Erythrobacter sp. JK5 (Prokaryotes > Bacteria > Alphaproteobacteria > Erythrobacter)
The steps and any description are KEGG's general ones. This genome's genes are matched to them by orthology.
Class: Human Diseases > Drug resistance: antimicrobial

[Interactions and regulation (reference wiring, genes placed by orthology)]
- KDC96_06770 [acrA]/KDC96_13500 [acrA] binds KDC96_06775 [acrB]/KDC96_13505 [acrB].
- The complex of KDC96_06770 [acrA]/KDC96_13500 [acrA] + KDC96_06775 [acrB]/KDC96_13505 [acrB] binds KDC96_12880 [tolC].

[Genes]
- KDC96_10580: Do family serine endopeptidase [K04771; EC 3.4.21.107]
- KDC96_03900: peptidylprolyl isomerase [K03767; EC 5.2.1.8]
- KDC96_06770: efflux RND transporter periplasmic adaptor subunit [K03585]
- KDC96_13500: efflux RND transporter periplasmic adaptor subunit [K03585]
- KDC96_06775: efflux RND transporter permease subunit [K18138]
- KDC96_13505: efflux RND transporter permease subunit [K18138]
- KDC96_12880: TolC family outer membrane protein [K12340]
